One subsystem of KBase model GCF_000022725.1, a genome-scale metabolic model of Bartonella grahamii as4aup: 7 reactions and 4 genes.
The model file names no subsystems; reactions are grouped by the subsystem or pathway that their identifiers have in BiGG, VMH, KEGG or MetaCyc, so a group may be only a fragment of its pathway.

1. 5,10-methylenetetrahydrofolate:NADP+ oxidoreductase, EC 1.5.1.5
   NADP + 5-10-Methylenetetrahydrofolate ⇌ NADPH + 5-10-Methenyltetrahydrofolate  (cytosol)
   Genes: BGR_RS02040

2. 5,10-Methenyltetrahydrofolate 5-hydrolase(decyclizing), EC 3.5.4.9
   H2O + 5-10-Methenyltetrahydrofolate ⇌ H+ + 10-Formyltetrahydrofolate  (cytosol)
   Genes: BGR_RS00640 or BGR_RS02040

3. Formate:tetrahydrofolate ligase (ADP-forming), EC 6.3.4.3
   ATP + Formate + Tetrahydrofolate ⇌ ADP + Phosphate + 10-Formyltetrahydrofolate  (cytosol)
   Genes: BGR_RS00640

4. 5-Formyltetrahydrofolate cyclo-ligase (ADP-forming), EC 6.3.3.2
   ATP + 5-Formyltetrahydrofolate → ADP + Phosphate + 5-10-Methenyltetrahydrofolate  (cytosol)
   Genes: BGR_RS08330

5. 5,6,7,8-Tetrahydrofolate:NADP+ oxidoreductase, EC 1.5.1.3
   NADP + Tetrahydrofolate ⇌ NADPH + H+ + Dihydrofolate  (cytosol)
   Genes: BGR_RS06580

6. Dihydrofolate:NADP+ oxidoreductase, EC 1.5.1.3
   NADP + Dihydrofolate ⇌ NADPH + H+ + Folate  (cytosol)
   Genes: BGR_RS06580

7. 5-methyltetrahydrofolate:NAD+ oxidoreductase, EC 1.5.1.20
   NADH + H+ + 5-10-Methylenetetrahydrofolate → NAD + 5-Methyltetrahydrofolate  (cytosol)

Subsystem: One carbon pool by folate